Propanoate metabolism in an organism or community that the file does not name
Subsystem of SRR9206473.asm1 (Gibbons-Lab/2021_microbiome_course_data), a genome-scale metabolic model of an organism or community that the file does not name. It holds 5 reactions and 4 genes.
The model file names no subsystems; reactions are grouped by the subsystem or pathway that their identifiers have in BiGG, VMH, KEGG or MetaCyc, so a group may be only a fragment of its pathway.

1. Acetyl-CoA synthase (propionate) (ACS2), EC 6.2.1.17
   ATP + Coenzyme A + Propionate (n-C3:0) → AMP + Propanoyl-CoA + Diphosphate  (cytosol)
   Genes: k141_905_16

2. PACPT_1
   Coenzyme A + Propionyladenylate ⇌ AMP + Propanoyl-CoA  (cytosol)
   Genes: k141_905_16

3. Propionyl-CoA carboxylase (PPCOAC), EC 6.4.1.3
   ATP + Bicarbonate + Propanoyl-CoA → ADP + H+ + (S)-Methylmalonyl-CoA + Phosphate  (cytosol)
   Genes: k141_1218_248 or k141_3721_33 or (k141_1218_249 and k141_3721_33)

4. APAT_1
   ATP + Propionate (n-C3:0) ⇌ Propionyladenylate + Diphosphate  (cytosol)
   Genes: k141_905_16

5. (S)-Methylmalonate semialdehyde:NAD+ oxidoreductase (CoA-propanoylating) (MMTSAO), EC 1.2.1.27
   Coenzyme A + (S)-Methylmalonate semialdehyde + Nicotinamide adenine dinucleotide → CO2 + Nicotinamide adenine dinucleotide - reduced + Propanoyl-CoA  (cytosol)